One subsystem of Path2Models BMID000000141954, a genome-scale metabolic model of Salmonella typhimurium (strain 4/74): 9 reactions and 2 genes.
The model assigns no subsystems; reactions are grouped by the KEGG pathway of their KEGG reaction, so a group may be only a fragment of its pathway. Arrows are two-way because the pipeline did not curate directions.

1. 4-carboxymethylenebut-2-en-4-olide lactonohydrolase, EC 3.1.1.45
   H2O + trans-dienelactone <-> H(+) + maleylacetate  (intracellular)
   Genes: STM474_4146

2. 4-Carboxymethylenebut-2-en-4-olide lactonohydrolase, EC 3.1.1.45
   H2O + 4-carboxylatomethylenebut-2-en-4-olide <-> H(+) + maleylacetate  (intracellular)
   Genes: STM474_4146

3. Chloroacetic acid halidohydrolase, EC 3.8.1.10, 3.8.1.2, 3.8.1.3, 3.8.1.9
   H(+) + glycolate + Cl(-) <-> chloroacetate + H2O  (intracellular)
   Genes: STM474_0347

4. 4-carboxymethylenebut-2-en-4-olide lactonohydrolase, EC 3.1.1.45
   H2O + 2,5-dichloro-trans-dienelactone <-> H(+) + 2,5-dichloro-4-oxohex-2-enedioate(2-)  (intracellular)
   Genes: STM474_4146

5. R05511, EC 3.1.1.45
   H2O + cis-2-chloro-4-carboxylatomethylenebut-2-en-1,4-olide <-> H(+) + 2-chloromaleylacetate  (intracellular)
   Genes: STM474_4146

6. Protoanemonin lactonohydrolase, EC 3.1.1.45
   H2O + protoanemonin <-> H(+) + cis-Acetylacrylate  (intracellular)
   Genes: STM474_4146

7. 2,3,5-trichlorodienelactone lactonohydrolase, EC 3.1.1.45
   H2O + 2,3,5-Trichlorodienelactone <-> H(+) + 2,3,5-trichloromaleylacetic acid  (intracellular)
   Genes: STM474_4146

8. 2-Chloro-2,5-dihydro-5-oxofuran-2-acetate lyase (decyclizing), EC 5.5.1.7
   H(+) + 3-chloro-cis,cis-muconate(2-) <-> (2-chloro-5-oxo-2,5-dihydro-2-furyl)acetate  (intracellular)

9. R04258, EC 1.13.11.1
   2 H(+) + 3-chloro-cis,cis-muconate(2-) <-> 4-chlorocatechol + dioxygen  (intracellular)

Subsystem: Chlorocyclohexane and chlorobenzene degradation